One subsystem of Path2Models BMID000000142531, a genome-scale metabolic model of Alteromonas macleodii (strain English Channel 673): 13 reactions and 7 genes.
The model assigns no subsystems; reactions are grouped by the KEGG pathway of their KEGG reaction, so a group may be only a fragment of its pathway. Arrows are two-way because the pipeline did not curate directions.

1. 5-fluoromuconolactone lactonohydrolase, EC 3.1.1.45
   H2O + 5-Fluoromuconolactone <=> 2 H(+) + maleylacetate + fluoride  (intracellular)
   Genes: AMEC673_13860

2. 4-fluoromuconolactone lactonohydrolase, EC 3.1.1.45
   H2O + 4-Fluoromuconolactone <=> 2 H(+) + maleylacetate + fluoride  (intracellular)
   Genes: AMEC673_13860

3. 3-fluorocatechol:oxygen 1,2-oxidoreductase, EC 1.13.11.1
   2 H(+) + 2-fluoromuconate <=> dioxygen + 3-fluorocatechol  (intracellular)
   Genes: AMEC673_15520

4. 3-fluorocyclohexadiene-cis,cis-1,2-diol-1-carboxylate:NAD+oxidoreductase (decarboxylating), EC 1.3.1.25
   H(+) + NAD(+) + 3-Fluorocyclohexadiene-cis,cis-1,2-diol-1-carboxylate <=> H(+) + NADH(2-) + CO(2) + 3-fluorocatechol  (intracellular)
   Genes: AMEC673_15500

5. 4-fluorocyclohexadiene-cis,cis-1,2-diol-1-carboxylate:NAD+oxidoreductase (decarboxylating), EC 1.3.1.25
   H(+) + NAD(+) + 4-Fluorocyclohexadiene-cis,cis-1,2-diol-1-carboxylate <=> H(+) + NADH(2-) + CO(2) + 4-Fluorocatechol  (intracellular)
   Genes: AMEC673_15500

6. 5-Fluorocyclohexadiene-cis,cis-1,2-diol-1-carboxylate:NAD+oxidoreductase (decarboxylating), EC 1.3.1.25
   H(+) + NAD(+) + 5-Fluorocyclohexadiene-cis,cis-1,2-diol-1-carboxylate <=> H(+) + NADH(2-) + CO(2) + 4-Fluorocatechol  (intracellular)
   Genes: AMEC673_15500

7. 4-fluorocatechol:oxygen 1,2-oxidoreductase, EC 1.13.11.1
   2 H(+) + 3-Fluoro-cis,cis-muconate <=> dioxygen + 4-Fluorocatechol  (intracellular)
   Genes: AMEC673_15520

8. 3-fluorobenzoate,NADH:oxygen oxidoreductase (1,2-hydroxylating), EC 1.14.12.10
   H(+) + NADH(2-) + dioxygen + 3-fluorobenzoate <=> NAD(+) + 5-Fluorocyclohexadiene-cis,cis-1,2-diol-1-carboxylate  (intracellular)
   Genes: AMEC673_15505 or AMEC673_15510 or AMEC673_15515

9. 4-fluorobenzoate,NADH:oxygen oxidoreductase (1,2-hydroxylating), EC 1.14.12.10
   H(+) + NADH(2-) + dioxygen + 4-fluorobenzoate <=> NAD(+) + 4-Fluorocyclohexadiene-cis,cis-1,2-diol-1-carboxylate  (intracellular)
   Genes: AMEC673_15505 or AMEC673_15510 or AMEC673_15515

10. 2-fluorobenzoate,NADH:oxygen oxidoreductase (1,2-hydroxylating), EC 1.14.12.10
   H(+) + NADH(2-) + dioxygen + 2-fluorobenzoate <=> NAD(+) + 2-Fluorocyclohexadiene-cis,cis-1,2-diol-1-carboxylate  (intracellular)
   Genes: AMEC673_15505 or AMEC673_15510 or AMEC673_15515

11. 2-fluorobenzoate,NADH:oxygen oxidoreductase (1,2-hydroxylating), EC 1.14.12.10
   H(+) + NADH(2-) + dioxygen + 2-fluorobenzoate <=> NAD(+) + 6-Fluorocyclohexadiene-cis,cis-1,2-diol-1-carboxylate  (intracellular)
   Genes: AMEC673_15505 or AMEC673_15510 or AMEC673_15515

12. 3-fluorobenzoate,NADH:oxygen oxidoreductase (1,2-hydroxylating), EC 1.14.12.10
   H(+) + NADH(2-) + dioxygen + 3-fluorobenzoate <=> NAD(+) + 3-Fluorocyclohexadiene-cis,cis-1,2-diol-1-carboxylate  (intracellular)
   Genes: AMEC673_15505 or AMEC673_15510 or AMEC673_15515

13. 4-fluoromuconolactone lyase (decyclizing), EC 5.5.1.1
   H(+) + 3-Fluoro-cis,cis-muconate <=> 4-Fluoromuconolactone  (intracellular)
   Genes: AMEC673_15530

Subsystem: Fluorobenzoate degradation